Vitamin B6 metabolism in Gardnerella vaginalis 6420B
Subsystem of 698954.3 (emmamglass/bacterialvaginosis_interactions), a genome-scale metabolic model of Gardnerella vaginalis 6420B. It holds 3 reactions and 2 genes.
The model file names no subsystems; reactions are grouped by the subsystem or pathway that their identifiers have in BiGG, VMH, KEGG or MetaCyc, so a group may be only a fragment of its pathway.
The model names genes by KEGG entries, such as gva:HMPREF0424_0214. These are probably homologs, not this organism's own genes.

reaction | equation | compartment | EC | gene rule | PMID
rxn38275_c: PYRIDOXINE-4-DEHYDROGENASE-RXN | Pyridoxol + NADP <=> Pyridoxal + NADPH + H+ | cytosol | 1.1.1.65 | gva:HMPREF0424_0214 | -
rxn00124_c: ATP:pyridoxal 5'-phosphotransferase | ATP + Pyridoxal <=> ADP + Pyridoxal phosphate + H+ | cytosol | 2.7.1.35 | - | -
rxn03446_c: O-Phospho-4-hydroxy-L-threonine phospho-lyase (adding water) | 4-(Phosphonooxy)-threonine + H2O => 4-Hydroxy-L-threonine + Phosphate | cytosol | 4.2.3.1 | gva:HMPREF0424_1019 | -

Genes: gva:HMPREF0424_0214, gva:HMPREF0424_1019